H. lacustris v0.0.1 (asaldivar93/haematococcus_lacustris): G_Ubiquinone and other terpenoid-quinone biosynthesis
Organism: an organism or community that the file does not name
25 reactions and 11 genes.

1. isochorismate synthase (ICHORS_h), EC 5.4.4.2
   chorismate ⇌ Isochorismate  (chloroplast)

2. 2-Succinyl-5-enolpyruvyl-6-hydroxy-3-cyclohexene-1-carboxylate synthase (SEPHCHCS_h), EC 2.2.1.9
   2-Oxoglutarate + H+ + Isochorismate → CO2 + 2-Succinyl-5-enolpyruvyl-6-hydroxy-3-cyclohexene-1-carboxylate  (chloroplast)
   Genes: KAJ9520184.1

3. 2-succinyl-6-hydroxy-2,4-cyclohexadiene-1-carboxylate synthase (SHCHCS3h)
   2-Succinyl-5-enolpyruvyl-6-hydroxy-3-cyclohexene-1-carboxylate → Pyruvate + (1R,6R)-2-Succinyl-6-hydroxy-2,4-cyclohexadiene-1-carboxylate  (chloroplast)
   Genes: KAJ9520184.1

4. O-succinylbenzoate-CoA synthase (SUCBZS_h), EC 4.2.1.113
   (1R,6R)-2-Succinyl-6-hydroxy-2,4-cyclohexadiene-1-carboxylate → H2O + o-Succinylbenzoate  (chloroplast)
   Genes: KAJ9520184.1

5. O-succinylbenzoate-CoA ligase (SUCBZLh)
   ATP + CoA + o-Succinylbenzoate → AMP + H+ + Diphosphate + O-Succinylbenzoyl-CoA  (chloroplast)
   Genes: KAJ9524279.1

6. naphthoate synthase (NPHS), EC 4.1.3.36
   O-Succinylbenzoyl-CoA → CoA + 1,4-Dihydroxy-2-naphthoate  (chloroplast)
   Genes: KAJ9532990.1

7. 1,4-dihydroxy-2-naphthoate octaprenyltransferase (DHNAOT4h)
   1,4-Dihydroxy-2-naphthoate + all-trans-Octaprenyl diphosphate → CO2 + Diphosphate + 2-Demethylmenaquinol 8  (chloroplast)
   Genes: KAJ9521894.1

8. S-adenosylmethione:2-demthylmenaquinole methyltransferase (menaquinone 8) (AMMQLT8), EC 2.1.1.163
   S-Adenosyl-L-methionine + 2-Demethylmenaquinol 8 → S-Adenosyl-L-homocysteine + H+ + Menaquinol 8  (chloroplast)
   Genes: KAJ9518893.1

9. homogentisate solanesyltransferase (HST_h)
   Homogentisate + all-trans-Nonaprenyl diphosphate → CO2 + Diphosphate + 2-Methyl-6-solanyl-1,4-benzoquinol  (chloroplast)
   Genes: KAJ9514562.1

10. MSBQ methyltransferase (MSBQMh)
   S-Adenosyl-L-methionine + 2-Methyl-6-solanyl-1,4-benzoquinol → S-Adenosyl-L-homocysteine + H+ + Plastoquinol-9  (chloroplast)
   Genes: KAJ9512537.1

11. homogentisate geranylgeranyltransferase (HGGTh)
   Geranylgeranyl diphosphate + Homogentisate → CO2 + Diphosphate + 6-Geranylgeranyl-2-methylbenzene-1,4-diol  (chloroplast)
   Genes: KAJ9514562.1

12. 6-geranylgeranyl-2-methylbenzene-1,4-diol methyltransferase (GGMBMh)
   S-Adenosyl-L-methionine + 6-Geranylgeranyl-2-methylbenzene-1,4-diol → S-Adenosyl-L-homocysteine + H+ + 6-Geranylgeranyl-2,3-dimethylbenzene-1,4-diol  (chloroplast)
   Genes: KAJ9512537.1

13. tocotrienol cyclase (gamma) (TTCYGh)
   6-Geranylgeranyl-2,3-dimethylbenzene-1,4-diol → gamma-Tocotrienol  (chloroplast)
   Genes: KAJ9507541.1

14. tocotrienol methyltransferase (gamma) (TTMTGh)
   S-Adenosyl-L-methionine + gamma-Tocotrienol → S-Adenosyl-L-homocysteine + H+ + alpha-Tocotrienol  (chloroplast)
   Genes: KAJ9517517.1

15. tocotrienol cyclase (delta) (TTCYDh)
   6-Geranylgeranyl-2-methylbenzene-1,4-diol → delta-Tocotrienol  (chloroplast)
   Genes: KAJ9507541.1

16. tocotrienol methyltransferase (delta) (TTMTDh)
   S-Adenosyl-L-methionine + delta-Tocotrienol → S-Adenosyl-L-homocysteine + H+ + beta-Tocotrienol  (chloroplast)
   Genes: KAJ9517517.1

17. chorismate pyruvate lyase (CHRPL), EC 4.1.3.40
   chorismate → Pyruvate + 4-Hydroxybenzoate  (chloroplast)
   Genes: KAJ9533405.1

18. hydroxybenzoate octaprenyltransferase (HBZOPT), EC 2.5.1.39
   all-trans-Octaprenyl diphosphate + 4-Hydroxybenzoate → H+ + Diphosphate + 3-Octaprenyl-4-hydroxybenzoate  (chloroplast)
   Genes: KAJ9518949.1

19. octaprenyldihydroxybenzoate synthesis (OPDHBSh)
   O2 + 2 3-Octaprenyl-4-hydroxybenzoate → 2 3-Octaprenyl-4,5-dihydroxybenzoate  (chloroplast)

20. octaprenyldihydroxybenzoate methyltransferase (OPDHBMh)
   S-Adenosyl-L-methionine + 3-Octaprenyl-4,5-dihydroxybenzoate → S-Adenosyl-L-homocysteine + H+ + 3-Octaprenyl-4-hydroxy-5-methoxybenzoate  (chloroplast)
   Genes: KAJ9517517.1

21. octaprenylhydroxymethoxybenzoate carboxy-lyase (OPDHMBCh)
   H+ + 3-Octaprenyl-4-hydroxy-5-methoxybenzoate → CO2 + 2-Octaprenyl-6-methoxyphenol  (chloroplast)

22. 2-octaprenyl-6-methoxyphenol hydroxylase (OMPHHX)
   0.5 O2 + 2-Octaprenyl-6-methoxyphenol → 2-Octaprenyl-6-methoxy-1,4-benzoquinol  (chloroplast)

23. 2-octaprenyl-6-methoxy-benzoquinol methylase (OMBZLM), EC 2.1.1.201
   S-Adenosyl-L-methionine + 2-Octaprenyl-6-methoxy-1,4-benzoquinol → S-Adenosyl-L-homocysteine + H+ + 2-Octaprenyl-3-methyl-6-methoxy- 1,4-benzoquinol  (chloroplast)

24. 2-octaprenyl-3-methyl-6-methoxy-1,4-benzoquinol hydroxylase (OMMBLHX)
   H+ + NADPH + O2 + 2-Octaprenyl-3-methyl-6-methoxy- 1,4-benzoquinol → H2O + NADP+ + 2-Octaprenyl-3-methyl-5-hydroxy-6-methoxy-1,4-benzoquinol  (chloroplast)

25. 3-dimethylubiquinonol 3-methyltransferase (DMQMT), EC 2.1.1.64
   S-Adenosyl-L-methionine + 2-Octaprenyl-3-methyl-5-hydroxy-6-methoxy-1,4-benzoquinol → S-Adenosyl-L-homocysteine + H+ + Ubiquinol-8  (chloroplast)
   Genes: KAJ9517517.1

Genes: KAJ9520184.1, KAJ9524279.1, KAJ9532990.1, KAJ9521894.1, KAJ9518893.1, KAJ9514562.1, KAJ9512537.1, KAJ9507541.1, KAJ9517517.1, KAJ9533405.1, KAJ9518949.1